# S-Adenosyl-L-Methionine Biosynthesis (SMP0438166)

Organism: Bordetella hinzii OH87 BAL007II
Category: Metabolite Pathway / Metabolic
Propagated by homology from SMP0000857

## Description
S-adenosyl-L-methionine biosynthesis(SAM) is synthesized in the cytosol of the cell from L-methionine and ATP. This reaction is catalyzed by methionine adenosyltransferase. L methione is taken up from the environment through a complex reaction coupled transport and then proceeds too synthesize the s adenosylmethionine through a adenosylmethionine synthase. S-adenosylmethionine then interacts with a hydrogen ion through an adenosylmethionine decarboxylase resulting in a carbon dioxide and a S-adenosyl 3-methioninamine. This compound interacts with a putrescine through a spermidine synthase resulting in a spermidine, a hydrogen ion and a S-methyl-5'-thioadenosine. The latter compound is degraded by interacting with a water molecule through a 5' methylthioadenosine nucleosidase resulting in an adenine and a S-methylthioribose which is then release into the environment